One subsystem of SRR9220185.asm1 (Gibbons-Lab/2021_microbiome_course_data), a genome-scale metabolic model of an organism or community that the file does not name: 7 reactions and 4 genes.
The model file names no subsystems; reactions are grouped by the subsystem or pathway that their identifiers have in BiGG, VMH, KEGG or MetaCyc, so a group may be only a fragment of its pathway.

1. Hydroxymethylglutaryl CoA reductase, EC 1.1.1.34
   CoA + R Mevalonate + 2 NADP+ ⇌ 2 H+ + Hydroxymethylglutaryl CoA + 2 NADPH  (cytosol)
   Genes: k141_95_120

2. Mevalonate kinase  atp, EC 2.7.1.36
   ATP + R Mevalonate → R 5 Phosphomevalonate + ADP + H+  (cytosol)
   Genes: k141_10_46 or k141_10_48

3. Phosphomevalonate kinase, EC 2.7.4.2
   R 5 Phosphomevalonate + ATP → R 5 Diphosphomevalonate + ADP  (cytosol)
   Genes: k141_10_48

4. Diphosphomevalonate decarboxylase, EC 4.1.1.33
   R 5 Diphosphomevalonate + ATP → ADP + CO2 + Isopentenyl diphosphate + Phosphate  (cytosol)
   Genes: k141_10_47

5. Mevalonate kinase  ctp, EC 2.7.1.36
   CTP + R Mevalonate → R 5 Phosphomevalonate + CDP + H+  (cytosol)
   Genes: k141_10_46

6. Mevalonate kinase  gtp, EC 2.7.1.36
   GTP + R Mevalonate → R 5 Phosphomevalonate + GDP + H+  (cytosol)
   Genes: k141_10_46

7. Mevalonate kinase  utp, EC 2.7.1.36
   R Mevalonate + UTP → R 5 Phosphomevalonate + H+ + UDP  (cytosol)
   Genes: k141_10_46

Genes: k141_10_47, k141_95_120, k141_10_46, k141_10_48

Subsystem: Sterol Biosynthesis